A KEGG organism pathway
Organism: Bacillus sp. R45 (Prokaryotes > Bacteria > Bacilli > Bacillus)
The steps and any description are KEGG's general ones. This genome's genes are matched to them by orthology.
Only part of this genome's gene assignments is listed here.

## Reactions
  Pantetheine 4'-phosphate <=> Dephospho-CoA. ATP + Pantetheine 4'-phosphate <=> Diphosphate + Dephospho-CoA (R03035, EC 2.7.7.3). Catalysed by pantetheine-phosphate adenylyltransferase: coaD (L3V45_07430).
  L-Aspartate => beta-Alanine. L-Aspartate <=> beta-Alanine + CO2 (R00489, EC 4.1.1.11). Catalysed by aspartate 1-decarboxylase: panD (L3V45_10825).
  Pantothenate => D-4'-Phosphopantothenate. ATP + Pantothenate <=> ADP + D-4'-Phosphopantothenate (R03018, EC 2.7.1.33). Catalysed by type I pantothenate kinase: coaA (L3V45_11500).
  Pyruvate => (S)-2-Acetolactate. (S)-2-Acetolactate + CO2 <=> 2 Pyruvate (R00226, EC 2.2.1.6). Catalysed by acetolactate synthase I/III small subunit: ilvN (L3V45_13250).
  Pantetheine => Pantetheine 4'-phosphate. ATP + Pantetheine <=> ADP + Pantetheine 4'-phosphate (R02971, EC 2.7.1.33). Catalysed by type I pantothenate kinase: coaA.
  N-((R)-Pantothenoyl)-L-cysteine => (R)-4'-Phosphopantothenoyl-L-cysteine. ATP + N-((R)-Pantothenoyl)-L-cysteine <=> ADP + (R)-4'-Phosphopantothenoyl-L-cysteine (R04391, EC 2.7.1.33). Catalysed by type I pantothenate kinase: coaA.

The pathway described above: Pantothenate and CoA biosynthesis - Bacillus sp. R45
KEGG pathway bacx00770
Class: Metabolism > Metabolism of cofactors and vitamins
